Pathway: One carbon pool by folate - Thauera sp. JM12B12
KEGG pathway thaj00670
Organism: Thauera sp. JM12B12 (Prokaryotes > Bacteria > Betaproteobacteria > Thauera)
Genes are placed on KEGG's reference pathway by orthology. The organism may not use every step.
Only part of this genome's gene assignments is listed here.
Class: Metabolism > Metabolism of cofactors and vitamins

## Methionine degradation (module M00035, partly present)
1. L-Methionine => S-Adenosyl-L-methionine. Orthophosphate + Diphosphate + S-Adenosyl-L-methionine <=> ATP + L-Methionine + H2O (R00177, EC 2.5.1.6). Catalysed by S-adenosylmethionine synthetase: metK (AAG895_17650).
2. S-Adenosyl-L-methionine => S-Adenosyl-L-homocysteine. Reaction R04858.
3. S-Adenosyl-L-homocysteine => L-Homocysteine. S-Adenosyl-L-homocysteine + H2O <=> Adenosine + L-Homocysteine (R00192, EC 3.13.2.1). Catalysed by adenosylhomocysteinase: ahcY (AAG895_17660).
4. L-Serine + L-Homocysteine => L-Cystathionine. Reaction R01290.

## Further reactions
  5,10-Methylenetetrahydrofolate <=> 5,10-Methenyltetrahydrofolate. 5,10-Methylenetetrahydrofolate + NADP+ <=> 5,10-Methenyltetrahydrofolate + NADPH (R01220, EC 1.5.1.5). Catalysed by methylenetetrahydrofolate dehydrogenase (NADP+) / methenyltetrahydrofolate cyclohydrolase: folD (AAG895_06175).
  5,10-Methenyltetrahydrofolate <=> 10-Formyltetrahydrofolate. 5,10-Methenyltetrahydrofolate + H2O <=> 10-Formyltetrahydrofolate + H+ (R01655, EC 3.5.4.9). Catalysed by methylenetetrahydrofolate dehydrogenase (NADP+) / methenyltetrahydrofolate cyclohydrolase: folD.
  Tetrahydrofolate <=> 5,10-Methylenetetrahydrofolate. [Protein]-S8-aminomethyldihydrolipoyllysine + Tetrahydrofolate <=> Dihydrolipoylprotein + 5,10-Methylenetetrahydrofolate + Ammonia (R04125, EC 2.1.2.10). Catalysed by glycine cleavage system T protein (aminomethyltransferase): gcvT (AAG895_13650).
  5,10-Methenyltetrahydrofolate => Folinic acid. Folinic acid <=> 5,10-Methenyltetrahydrofolate + H2O (R02300, EC 2.1.2.10). Catalysed by glycine cleavage system T protein (aminomethyltransferase): gcvT.
  10-Formyltetrahydrofolate => Tetrahydrofolate. 10-Formyltetrahydrofolate + H2O <=> Formate + Tetrahydrofolate (R00944, EC 3.5.1.10). Catalysed by formyltetrahydrofolate deformylase: purU (AAG895_01815).
  10-Formyltetrahydrofolate <=> Tetrahydrofolate. 10-Formyltetrahydrofolate + 1-(5'-Phosphoribosyl)-5-amino-4-imidazolecarboxamide <=> Tetrahydrofolate + 1-(5'-Phosphoribosyl)-5-formamido-4-imidazolecarboxamide (R04560, EC 2.1.2.3). Catalysed by phosphoribosylaminoimidazolecarboxamide formyltransferase / IMP cyclohydrolase: purH (AAG895_05415).

## Other genes on the map
  lpdA (AAG895_06140): dihydrolipoyl dehydrogenase [K00382; EC 1.8.1.4]
  lpdA (AAG895_07925): dihydrolipoyl dehydrogenase [K00382; EC 1.8.1.4]
  lpdA (AAG895_11735): dihydrolipoyl dehydrogenase [K00382; EC 1.8.1.4]
  gcvH (AAG895_13655): glycine cleavage system H protein [K02437]
